# Acarbose and validamycin biosynthesis - Listeria monocytogenes SLCC2540 (serotype 3b)
KEGG pathway lmot00525
Organism: Listeria monocytogenes SLCC2540 (serotype 3b) (Prokaryotes > Bacteria > Bacilli > Listeria)
Genes are placed on KEGG's reference pathway by orthology. The organism may not use every step.
Class: Metabolism > Biosynthesis of other secondary metabolites

[Reactions]
D-Glucose 1-phosphate => dTDP-glucose. dTTP + D-Glucose 1-phosphate <=> Diphosphate + dTDP-glucose (R02328, EC 2.7.7.24). Catalysed by glucose-1-phosphate thymidylyltransferase: rfbA (LMOSLCC2540_1078).
dTDP-glucose => dTDP-4-oxo-6-deoxy-D-glucose. dTDP-glucose <=> dTDP-4-oxo-6-deoxy-D-glucose + H2O (R06513, EC 4.2.1.46). Catalysed by dTDP-glucose 4,6-dehydratase: rfbB (LMOSLCC2540_1080).
